One subsystem of filtered-Reactions.tbl (DriesClose/Validation-PaRMMoSaHN), a genome-scale metabolic model of an organism or community that the file does not name: 37 reactions and 6 genes.

1. Butyryl-[acyl-carrier protein]:malonyl-CoA C-acyltransferase(decarboxylating, oxoacyl- and enoyl-reducing), EC 1.3.1.9
   H+ + NADH + But-2-enoyl-[acyl-carrier protein] -> NAD + Butyryl-ACP  (cytosol)
   Genes: BCPNCO_02550

2. butyryl-[acyl-carrier protein]:malonyl-[acyl-carrier-protein] C-acyltransferase (decarboxylating), EC 2.3.1.179, 2.3.1.41
   H+ + Butyryl-ACP + Malonyl-acyl-carrierprotein- -> CO2 + ACP + 3-Oxohexanoyl-[acp]  (cytosol)
   Genes: BCPNCO_10345 or BCPNCO_18235 or BCPNCO_18260 or BCPNCO_19560

3. Tetradecanoyl-[acyl-carrier protein]:malonyl-CoA C-acyltransferase(decarboxylating, oxoacyl- and enoyl-reducing), EC 1.3.1.9
   H+ + NADH + (2E)-Tetradecenoyl-[acp] -> NAD + Myristoyl-ACP  (cytosol)
   Genes: BCPNCO_02550

4. Tetradecanoyl-[acyl-carrier protein]:malonyl-[acyl-carrier-protein] C-acyltransferase (decarboxylating), EC 2.3.1.179, 2.3.1.41
   H+ + Myristoyl-ACP + Malonyl-acyl-carrierprotein- -> CO2 + ACP + 3-oxohexadecanoyl-acp  (cytosol)
   Genes: BCPNCO_10345 or BCPNCO_18235 or BCPNCO_18260 or BCPNCO_19560

5. Dodecanoyl-[acyl-carrier protein]:malonyl-CoA C-acyltransferase(decarboxylating, oxoacyl- and enoyl-reducing), EC 1.3.1.9
   H+ + NADH + (2E)-Dodecenoyl-[acp] -> NAD + Dodecanoyl-ACP  (cytosol)
   Genes: BCPNCO_02550

6. dodecanoyl-[acyl-carrier-protein]:malonyl-[acyl-carrier-protein] C-acyltransferase (decarboxylating), EC 2.3.1.179, 2.3.1.41
   H+ + Dodecanoyl-ACP + Malonyl-acyl-carrierprotein- -> CO2 + ACP + 3-oxotetradecanoyl-acp  (cytosol)
   Genes: BCPNCO_10345 or BCPNCO_18235 or BCPNCO_18260 or BCPNCO_19560

7. Octanoyl-[acyl-carrier protein]:malonyl-CoA C-acyltransferase(decarboxylating, oxoacyl- and enoyl-reducing), EC 1.3.1.9
   H+ + NADH + (2E)-Octenoyl-[acp] -> NAD + Octanoyl-ACP  (cytosol)
   Genes: BCPNCO_02550

8. Octanoyl-[acyl-carrier protein]:malonyl-[acyl-carrier-protein] C-acyltransferase (decarboxylating), EC 2.3.1.179, 2.3.1.41
   H+ + Octanoyl-ACP + Malonyl-acyl-carrierprotein- -> CO2 + 3-oxodecanoyl-acp + ACP  (cytosol)
   Genes: BCPNCO_10345 or BCPNCO_18235 or BCPNCO_18260 or BCPNCO_19560

9. Hexanoyl-[acyl-carrier protein]:malonyl-CoA C-acyltransferase(decarboxylating, oxoacyl- and enoyl-reducing), EC 1.3.1.9
   H+ + NADH + (2E)-Hexenoyl-[acp] -> NAD + Hexanoyl-ACP  (cytosol)
   Genes: BCPNCO_02550

10. hexanoyl-[acyl-carrier protein]:malonyl-[acyl-carrier-protein] C-acyltransferase (decarboxylating), EC 2.3.1.179, 2.3.1.41
   H+ + Hexanoyl-ACP + Malonyl-acyl-carrierprotein- -> CO2 + ACP + 3-oxooctanoyl-acp  (cytosol)
   Genes: BCPNCO_10345 or BCPNCO_18235 or BCPNCO_18260 or BCPNCO_19560

11. Decanoyl-[acyl-carrier protein]:malonyl-CoA C-acyltransferase(decarboxylating, oxoacyl- and enoyl-reducing), EC 1.3.1.9
   H+ + NADH + (2E)-Decenoyl-[acp] -> NAD + Decanoyl-ACP  (cytosol)
   Genes: BCPNCO_02550

12. Decanoyl-[acyl-carrier protein]:malonyl-[acyl-carrier-protein] C-acyltransferase (decarboxylating), EC 2.3.1.179, 2.3.1.41
   H+ + Decanoyl-ACP + Malonyl-acyl-carrierprotein- -> CO2 + ACP + 3-oxododecanoyl-acp  (cytosol)
   Genes: BCPNCO_10345 or BCPNCO_18235 or BCPNCO_18260 or BCPNCO_19560

13. Hexadecanoyl-[acyl-carrier protein]:malonyl-CoA C-acyltransferase(decarboxylating, oxoacyl- and enoyl-reducing), EC 1.3.1.9
   H+ + NADH + (2E)-Hexadecenoyl-[acp] -> NAD + hexadecanoyl-acp  (cytosol)
   Genes: BCPNCO_02550

14. acyl-[acyl-carrier-protein]:NAD+ oxidoreductase, EC 1.3.1.9
   H+ + NADH + trans-2,3-Dehydroacyl-[acyl-carrier protein] -> NAD + Acyl-[acyl-carrier protein]  (cytosol)
   Genes: BCPNCO_02550

15. rxn07579, EC 1.3.1.9
   H+ + NADH + (2E)-Octadecenoyl-[acp] -> NAD + Stearoyl-[acyl-carrier protein]  (cytosol)
   Genes: BCPNCO_02550

16. 3-oxoacyl-[acyl-carrier-protein] synthase (n-C12:1), EC 2.3.1.179, 2.3.1.41
   H+ + Malonyl-acyl-carrierprotein- + cis-dec-3-enoyl-[acyl-carrier protein] -> CO2 + ACP + 3-oxo-cis-dodec-5-enoyl-[acyl-carrier protein]  (cytosol)
   Genes: BCPNCO_10345 or BCPNCO_18235 or BCPNCO_19560

17. enoyl-[acyl-carrier-protein] reductase (NADH) (n-C12:1), EC 1.3.1.9
   H+ + NADH + trans-3-cis-5-dodecenoyl-[acyl-carrier protein] <-> NAD + cis-dodec-5-enoyl-[acyl-carrier protein]  (cytosol)
   Genes: BCPNCO_02550

18. 3-oxoacyl-[acyl-carrier-protein] synthase (n-C14:1), EC 2.3.1.179, 2.3.1.41
   H+ + Malonyl-acyl-carrierprotein- + cis-dodec-5-enoyl-[acyl-carrier protein] -> CO2 + ACP + 3-oxo-cis-myristol-7-eoyl-[acyl-carrier protein]  (cytosol)
   Genes: BCPNCO_10345 or BCPNCO_18235 or BCPNCO_19560

19. enoyl-[acyl-carrier-protein] reductase (NADH) (n-C14:1), EC 1.3.1.9
   H+ + NADH + trans-3-cis-7-myristoleoyl-[acyl-carrier protein] <-> NAD + Tetradecenoyl-ACP  (cytosol)
   Genes: BCPNCO_02550

20. 3-oxoacyl-[acyl-carrier-protein] synthase (n-C16:1), EC 2.3.1.179, 2.3.1.41
   H+ + Malonyl-acyl-carrierprotein- + Tetradecenoyl-ACP -> CO2 + ACP + 3-oxo-cis-palm-9-eoyl-[acyl-carrier protein]  (cytosol)
   Genes: BCPNCO_10345 or BCPNCO_18235 or BCPNCO_19560

21. trans hexadecenoyl-[acp] reductase, EC 1.3.1.9
   H+ + NADH + (2E)-Hexadecenoyl-[acp] -> NAD + Palmitoyl-ACP  (cytosol)
   Genes: BCPNCO_02550

22. 3-oxoacyl-[acyl-carrier-protein] synthase (n-C18:0), EC 2.3.1.179, 2.3.1.41
   H+ + Malonyl-acyl-carrierprotein- + Palmitoyl-ACP -> CO2 + ACP + 3-Oxooctadecanoyl-[acyl-carrier protein]  (cytosol)
   Genes: BCPNCO_10345 or BCPNCO_18235 or BCPNCO_19560

23. enoyl-[acyl-carrier-protein] reductase (NADH) (n-C16:1), EC 1.3.1.9
   H+ + NADH + trans-3-cis-9-palmitoleoyl-[acyl-carrier protein] <-> NAD + Hexadecenoyl-ACP  (cytosol)
   Genes: BCPNCO_02550

24. 3-oxoacyl-[acyl-carrier-protein] synthase (n-C18:1), EC 2.3.1.179, 2.3.1.41
   H+ + Malonyl-acyl-carrierprotein- + Hexadecenoyl-ACP -> CO2 + ACP + 3-oxo-cis-vacc-11-enoyl-[acyl-carrier protein]  (cytosol)
   Genes: BCPNCO_10345 or BCPNCO_18235 or BCPNCO_19560

25. enoyl-[acyl-carrier-protein] reductase (NADH) (n-C18:1), EC 1.3.1.9
   H+ + NADH + trans-3-cis-11-vacceoyl-[acyl-carrier protein] <-> NAD + Octadecenoyl-ACP  (cytosol)
   Genes: BCPNCO_02550

26. acyl-CoA oxidase (octadecanoyl-CoA), peroxisomal, EC 1.3.3.6
   H+ + O2 + strcoa -> H2O2 + (2E)-Octadecenoyl-CoA  (cytosol)
   Genes: BCPNCO_18270

27. acyl-CoA oxidase (hexadecanoyl-CoA), peroxisomal, EC 1.3.3.6
   O2 + Palmitoyl-CoA -> H2O2 + (2E)-Hexadecenoyl-CoA  (cytosol)
   Genes: BCPNCO_18270

28. acyl-CoA oxidase, EC 1.3.3.6
   O2 + Myristoyl-CoA -> H2O2 + (2E)-Tetradecenoyl-CoA  (cytosol)
   Genes: BCPNCO_18270

29. acyl-CoA oxidase (dodecanoyl-CoA), peroxisomal, EC 1.3.3.6
   O2 + Lauroyl-CoA -> H2O2 + (2E)-Dodecenoyl-CoA  (cytosol)
   Genes: BCPNCO_18270

30. acyl-CoA oxidase (decanoyl-CoA), peroxisomal, EC 1.3.3.6
   O2 + Decanoyl-CoA -> H2O2 + (2E)-Decenoyl-CoA  (cytosol)
   Genes: BCPNCO_18270

31. b-ketoacyl synthetase (Iso-C14:0), EC 2.3.1.179, 2.3.1.41
   12 H+ + 8 NADPH + 4 Malonyl-acyl-carrierprotein- + Iso-C6:0 ACP -> 4 H2O + 4 CO2 + 8 NADP + 4 ACP + Iso-C14:0 ACP  (cytosol)
   Genes: BCPNCO_10345 or BCPNCO_18235 or BCPNCO_19560

32. b-ketoacyl synthetase (Iso-C15:0), EC 2.3.1.179, 2.3.1.41
   12 H+ + 8 NADPH + 4 Malonyl-acyl-carrierprotein- + Iso-C7:0 ACP -> 4 H2O + 4 CO2 + 8 NADP + 4 ACP + iso-C15:0 ACP  (cytosol)
   Genes: BCPNCO_10345 or BCPNCO_18235 or BCPNCO_19560

33. b-ketoacyl synthetase (C15:0), EC 2.3.1.179, 2.3.1.41
   15 H+ + 10 NADPH + 5 Malonyl-acyl-carrierprotein- + Fatty Acid (n-C5:0 ACP) -> 5 H2O + 5 CO2 + 10 NADP + 5 ACP + pentadecanoyl-ACP (n-C15:0ACP)  (cytosol)
   Genes: BCPNCO_10345 or BCPNCO_18235 or BCPNCO_19560

34. b-ketoacyl synthetase (Iso-C16:0), EC 2.3.1.179, 2.3.1.41
   15 H+ + 10 NADPH + 5 Malonyl-acyl-carrierprotein- + Iso-C6:0 ACP -> 5 H2O + 5 CO2 + 10 NADP + 5 ACP + Iso-C16:0 ACP  (cytosol)
   Genes: BCPNCO_10345 or BCPNCO_18235 or BCPNCO_19560

35. b-ketoacyl synthetase (C17:0), EC 2.3.1.179, 2.3.1.41
   18 H+ + 12 NADPH + 6 Malonyl-acyl-carrierprotein- + Fatty Acid (n-C5:0 ACP) -> 6 H2O + 6 CO2 + 12 NADP + 6 ACP + heptadecanoyl-ACP (n-C17:0ACP)  (cytosol)
   Genes: BCPNCO_10345 or BCPNCO_18235 or BCPNCO_19560

36. MALONYL-ACPDECARBOX-RXN, EC 2.3.1.179, 2.3.1.41
   H+ + Malonyl-acyl-carrierprotein- -> CO2 + Acetyl-ACP  (cytosol)
   Genes: BCPNCO_10345 or BCPNCO_18235 or BCPNCO_19560

37. Acyl-[acyl-carrier-protein]:malonyl-[acyl-carrier-protein] C-acyltransferase (decarboxylating), EC 2.3.1.179, 2.3.1.41
   H+ + Malonyl-acyl-carrierprotein- + Acetyl-ACP -> CO2 + ACP + Acetoacetyl-ACP  (cytosol)
   Genes: BCPNCO_10345 or BCPNCO_18235 or BCPNCO_18260 or BCPNCO_19560

Subsystem: (5Z)-dodecenoate biosynthesis II